The Consensus Genome-Scale Metabolic Model of Yeast (hongzhonglu/digital_cell_course): Purine metabolism
Organism: Saccharomyces cerevisiae S288C
76 reactions and 44 genes.

reaction | equation | compartment | EC | gene rule | PMID
adenosine monophosphate deaminase | AMP + H+ + H2O => ammonium + IMP | cytoplasm | 3.5.4.6 | AMD1 | -
5'-nucleotidase (IMP) | H2O + IMP => inosine + phosphate | cytoplasm | 3.1.3.99 | ISN1 | 12735798
inosine phosphorylase | inosine + phosphate <=> alpha-D-ribose 1-phosphate(2-) + hypoxanthine | cytoplasm | 2.4.2.1 | PNP1 | 23670538
guanosine phosphorylase | guanosine + phosphate <=> alpha-D-ribose 1-phosphate(2-) + guanine | cytoplasm | 2.4.2.1 | PNP1 | 23670538
adenosine phosphorylase | adenosine + phosphate <=> adenine + alpha-D-ribose 1-phosphate(2-) | cytoplasm | 2.4.2.1 | PNP1 | -
guanine deaminase | guanine + H+ + H2O => 9H-xanthine + ammonium | cytoplasm | 3.5.4.3 | GUD1 | 15565584
guanine phosphoribosyltransferase | guanine + PRPP => diphosphate + GMP | cytoplasm | 2.4.2.8 | HPT1 | -
guanylate kinase | ATP + GMP => ADP + GDP | cytoplasm | 2.7.4.8 | GUK1 | -
5'-nucleotidase (GMP) | GMP + H2O => guanosine + phosphate | cytoplasm | - | PHM8 | 23670538
guanosine kinase | ATP + guanosine => ADP + GMP + H+ | cytoplasm | - | - | -
deoxyguanosine phosphorylase | 2'-deoxyguanosine + phosphate <=> guanine + 2-deoxy-D-ribose 1-phosphate | cytoplasm | 2.4.2.1 | PNP1 | -
hypoxanthine phosphoribosyltransferase (Hypoxanthine) | hypoxanthine + PRPP => diphosphate + IMP | cytoplasm | 2.4.2.8 | HPT1 | -
adenylosuccinate synthase | GTP + IMP + L-aspartate => adenylo-succinate + GDP + 2 H+ + phosphate | cytoplasm | 6.3.4.4 | ADE12 | -
adenylosuccinate lyase | adenylo-succinate <=> AMP + fumarate | cytoplasm | 4.3.2.2 | ADE13 | -
IMP dehydrogenase | H2O + IMP + NAD => H+ + NADH + xanthosine-5-phosphate | cytoplasm | 1.1.1.205 | IMD2 or IMD3 or IMD4 | 11003640
GMP synthase | ATP + H2O + L-glutamine + xanthosine-5-phosphate => AMP + diphosphate + GMP + 2 H+ + L-glutamate | cytoplasm | 6.3.5.2 | GUA1 | -
5'-nucleotidase (XMP) | H2O + xanthosine-5-phosphate => phosphate + xanthosine | cytoplasm | - | - | -
inosine monophosphate cyclohydrolase | phosphoribosyl-formamido-carboxamide <=> H2O + IMP | cytoplasm | 2.1.2.3, 3.5.4.10 | ADE16 or ADE17 | -
insosine kinase | ATP + inosine => ADP + H+ + IMP | cytoplasm | - | - | -
adenylate cyclase | ATP => 3',5'-cyclic AMP + diphosphate | cytoplasm | 4.6.1.1 | CYR1 | -
adenylate kinase | AMP + ATP => 2 ADP | cytoplasm | 2.7.4.3 | FAP7 or ADK1 | -
ATP adenylyltransferase | ADP + ATP + H+ => P(1),P(4)-bis(5'-adenosyl) tetraphosphate + phosphate | cytoplasm | 2.7.7.5, 2.7.7.53 | APA2 | -
nucleoside diphosphatase | ADP + H2O => AMP + H+ + phosphate | cytoplasm | 3.6.1.5 | YND1 | 10409709
nucleoside diphosphatase | GDP + H2O => GMP + H+ + phosphate | cytoplasm | 3.6.1.5 | YND1 | 10409709
nucleoside diphosphate kinase | ATP + GDP => ADP + GTP | cytoplasm | 2.7.4.6 | YNK1 | -
nucleoside triphosphatase | GTP + H2O => GDP + H+ + phosphate | cytoplasm | 3.6.1.5 | FUN12 or DNM1 or YND1 | 10409709
nucleoside-diphosphatase (GDP), Golgi | GDP + H2O => GMP + H+ + phosphate | Golgi | 3.6.1.42 | GDA1 | -
phosphoribosylpyrophosphate amidotransferase | H2O + L-glutamine + PRPP => 5-phosphoribosylamine + diphosphate + L-glutamate | cytoplasm | 2.4.2.14 | ADE4 | -
phosphoribosylglycinamidine synthetase | 5-phosphoribosylamine + ATP + L-glycine => 5-phospho-ribosyl-glycineamide + ADP + H+ + phosphate | cytoplasm | 6.3.3.1, 6.3.4.13 | ADE57 | -
glycinamide ribotide transformylase | 10-formyl-THF + 5-phospho-ribosyl-glycineamide => 5'-phosphoribosyl-N-formylglycineamide + H+ + THF | cytoplasm | 2.1.2.2 | ADE8 | -
5'-phosphoribosylformyl glycinamidine synthetase | 5'-phosphoribosyl-N-formylglycineamide + ATP + H2O + L-glutamine => 5'-phosphoribosyl-N-formylglycineamidine + ADP + H+ + L-glutamate + phosphate | cytoplasm | 6.3.5.3 | ADE6 | -
phopshoribosylaminoimidazole synthetase | 5'-phosphoribosyl-N-formylglycineamidine + ATP => 5'-phosphoribosyl-5-aminoimidazole + ADP + H+ + phosphate | cytoplasm | 6.3.3.1, 6.3.4.13 | ADE57 | -
phosphoribosylaminoimidazole-carboxylase | 5'-phosphoribosyl-5-aminoimidazole + CO2 => H+ + phosphoribosyl-carboxy-aminoimidazole | cytoplasm | 4.1.1.21 | ADE2 | -
phosphoribosyl amino imidazolesuccinocarbozamide synthetase | ATP + L-aspartate + phosphoribosyl-carboxy-aminoimidazole => 5'-phosphoribosyl-4-(N-succinocarboxamide)-5-aminoimidazole + ADP + 2 H+ + phosphate | cytoplasm | 6.3.2.6 | ADE1 | -
adenylosuccinate lyase (AICAR) | 5'-phosphoribosyl-4-(N-succinocarboxamide)-5-aminoimidazole => AICAR + fumarate | cytoplasm | 4.3.2.2 | ADE13 | -
phosphoribosylaminoimidazolecarboxamide formyltransferase | 10-formyl-THF + AICAR <=> phosphoribosyl-formamido-carboxamide + THF | cytoplasm | 2.1.2.3, 3.5.4.10 | ADE16 or ADE17 | -
guanosine phosphorylase | guanosine + phosphate <=> alpha-D-ribose 1-phosphate(2-) + guanine | mitochondrion | 2.4.2.1 | PNP1 | 23670538
ribonucleoside-triphosphate reductase (ATP) | ATP + H+ + TRX1 => dATP + H2O + TRX1 disulphide | cytoplasm | - | TRX2 | -
dATP deamination | dATP + H+ + H2O => ammonium + dITP | cytoplasm | - | - | -
nucleoside diphosphate kinase | ATP + dIDP <=> ADP + dITP | cytoplasm | 2.7.4.6 | YNK1 | -
Inosine triphosphate pyrophosphatase (ITPase) (Inosine triphosphatase) (EC 3.6.1.9) (Hydroxylaminopurine sensitivity protein 1) (Non-canonical purine NTP pyrophosphatase) (Non-standard purine NTP pyrophosphatase) (Nucleoside-triphosphate diphosphatase) (Nucleoside-triphosphate pyrophosphatase) (NTPase) | dATP + H2O => dAMP + diphosphate + H+ | cytoplasm | 3.6.1.9 | HAM1 | -
5'-nucleotidase (dAMP) | dAMP + H2O => 2'-deoxyadenosine + phosphate | cytoplasm | - | YGK1 or YBR242W | -
deoxyadenylate kinase | ATP + dAMP <=> ADP + dADP | cytoplasm | - | FAP7 | -
nucleoside diphosphate kinase | ATP + dADP => ADP + dATP | cytoplasm | 2.7.4.6 | YNK1 | -
Endopolyphosphatase (EC 3.6.1.10) (Deoxyadenosine triphosphate phosphohydrolase) (dATP phosphohydrolase) (EC 3.6.1.-) (Exopolyphosphatase) (EC 3.6.1.11) (Phosphate metabolism protein 5) | dATP + H2O => dADP + H+ + phosphate | cytoplasm | 3.6.1.10, 3.6.1.-, 3.6.1.11 | PPN1 | -
dADP deamination | dADP + H+ + H2O => ammonium + dIDP | cytoplasm | - | - | -
ribonucleoside-triphosphate reductase (GTP) | GTP + H+ + TRX1 => dGTP + H2O + TRX1 disulphide | cytoplasm | - | TRX2 | -
nucleoside-triphosphatase (dGTP) | dGTP + H2O => dGDP + H+ + phosphate | cytoplasm | - | - | -
deoxyguanylate kinase (dGMP:ATP) | ATP + dGMP <=> ADP + dGDP | cytoplasm | 2.7.4.8 | GUK1 | -
nucleoside diphosphate kinase | ATP + dGDP => ADP + dGTP | cytoplasm | 2.7.4.6 | YNK1 | -
2'-Deoxyguanosine 5'-triphosphate diphosphohydrolase | dGTP + H2O => dGMP + diphosphate + H+ | cytoplasm | 3.6.1.9 | HAM1 | -
5'-nucleotidase (dGMP) | dGMP + H2O => 2'-deoxyguanosine + phosphate | cytoplasm | - | YGK1 or YBR242W | -
nucleoside-diphosphatase (dGDP) | dGDP + H2O => dGMP + H+ + phosphate | cytoplasm | - | - | -
ribonucleotide reductase | ADP + H+ + TRX1 => dADP + H2O + TRX1 disulphide | cytoplasm | 1.17.4.1 | RNR1 or RNR4 or RNR3 or RNR2 | -
ribonucleotide reductase | ADP + H+ + TRX1 => dADP + H2O + TRX1 disulphide | nucleus | 1.17.4.1 | RNR1 or RNR4 or RNR3 or RNR2 | -
ribonucleotide reductase | GDP + H+ + TRX1 => dGDP + H2O + TRX1 disulphide | cytoplasm | 1.17.4.1 | RNR1 or RNR4 or RNR3 or RNR2 | -
ribonucleotide reductase | GDP + H+ + TRX1 => dGDP + H2O + TRX1 disulphide | nucleus | 1.17.4.1 | RNR1 or RNR4 or RNR3 or RNR2 | -
5'-nucleotidase (AMP) | AMP + H2O => adenosine + phosphate | cytoplasm | - | - | -
adenosine kinase | adenosine + ATP => ADP + AMP + H+ | cytoplasm | 2.7.1.20 | ADO1 | -
ATP deamination | ATP + H+ + H2O => ammonium + ITP | cytoplasm | - | - | -
nucleoside triphosphatase | H2O + ITP => H+ + IDP + phosphate | cytoplasm | 3.6.1.5 | YND1 | -
nucleoside diphosphatase | H2O + IDP => H+ + IMP + phosphate | cytoplasm | 3.6.1.5 | YND1 | -
nucleoside diphosphate kinase | ATP + IDP => ADP + ITP | cytoplasm | 2.7.4.6 | YNK1 | -
ADP deamination | ADP + H+ + H2O => ammonium + IDP | cytoplasm | - | - | -
ADP-ribose 1''-phosphate phosphatase (EC 3.1.3.84) (EC 3.2.2.-) ([Protein ADP-ribosylglutamate] hydrolase) | H2O + ADP-D-ribose 1''-phosphate <=> phosphate + ADP-ribose | cytoplasm | 3.1.3.84, 3.2.2.- | POA1 or PDL32 | -
ADP-ribose pyrophosphatase (EC 3.6.1.13) (ADP-ribose diphosphatase) (ADP-ribose phosphohydrolase) (Adenosine diphosphoribose pyrophosphatase) (ADPR-PPase) | H2O + ADP-ribose <=> AMP + 2 H+ + D-ribofuranose 5-phosphate | cytoplasm | 3.6.1.13 | YSA1 | -
nucleoside-triphosphate diphosphohydrolase | H2O + ribonucleoside 5'-triphosphate => diphosphate + H+ + ribonucleoside 5'-phosphate | cytoplasm | 3.6.1.9 | HAM1 | -
dTTP diphosphohydrolase | dTTP + H2O => diphosphate + dTMP + H+ | cytoplasm | 3.6.1.9 | HAM1 | -
Inosine triphosphate pyrophosphatase (ITPase) (Inosine triphosphatase) (EC 3.6.1.9) (Hydroxylaminopurine sensitivity protein 1) (Non-canonical purine NTP pyrophosphatase) (Non-standard purine NTP pyrophosphatase) (Nucleoside-triphosphate diphosphatase) (Nucleoside-triphosphate pyrophosphatase) (NTPase) | H2O + 2'-deoxyribonucleoside 5'-triphosphate <=> diphosphate + H+ + 2'-deoxyribonucleoside 5'-phosphate | cytoplasm | 3.6.1.9 | HAM1 | -
Polyphosphate phosphohydrolase | H2O + polyphosphate <=> H+ + 2 phosphate | cytoplasm | 3.6.1.10, 3.6.1.-, 3.6.1.11 | PPX1 or PPN1 | -
alkaline phosphatase | H2O + guanosine 2'-monophosphate => guanosine + phosphate | cytoplasm | 3.1.3.- | - | -
Guanosine 3'-phosphate phosphohydrolase | H2O + 3'-GMP => guanosine + phosphate | cytoplasm | 3.1.3.6 | - | -
adenosine 3'-phosphate phosphohydrolase | H2O + 3'-AMP => adenosine + phosphate | cytoplasm | 3.1.3.6 | - | -
Triphosphate phosphohydrolase | H2O + triphosphate => diphosphate + phosphate | cytoplasm | 3.6.1.25 | PPX1 or PPN1 | -
alkaline phosphatase | adenosine 2'-phosphate + H2O => adenosine + phosphate | cytoplasm | 3.1.3.- | - | -
guanylate cyclase | GTP => 3',5'-cyclic GMP + diphosphate | cytoplasm | 4.6.1.2 | CYR1 | -